AGORA2 Salmonella enterica subsp enterica serovar Typhi str ST0208: Primary amine metabolism
Organism: Salmonella enterica subsp enterica serovar Typhi str ST0208
3 reactions and 4 genes.

1. Octopamine hydro-lyase (deaminating) (OPMNHL)
   p-Hydroxyphenylethanolamine ⇌ (4-hydroxyphenyl)acetaldehyde + Ammonium  (cytosol)
   Genes: WP_001530644.1 or Y3W_RS0106290

2. NADH:trimethylamine-N-oxide oxidoreductase, irreversible (FTMAORi)
   FAD + H2O + trimethylamine → FADH2 + H+ + Trimethylamine N-oxide  (cytosol)
   Genes: WP_000790669.1 or Y3W_RS0111895

3. NADH:trimethylamine-N-oxide oxidorductase, irreversible (NTMAORi)
   2 H+ + NADH + Trimethylamine N-oxide → H2O + NAD+ + trimethylamine  (cytosol)
   Genes: WP_000790669.1 or Y3W_RS0111895